Ribosome - Neorhizobium galegae bv. orientalis HAMBI 540
KEGG pathway ngg03010
Organism: Neorhizobium galegae bv. orientalis HAMBI 540 (Prokaryotes > Bacteria > Alphaproteobacteria > Neorhizobium)
Genes are placed on KEGG's reference pathway by orthology. The organism may not use every step.
Class: Genetic Information Processing > Translation

Genes
RG540_CH42530: 30S ribosomal protein S1 [K02945]
RG540_CH15780: 30S ribosomal protein S2 [K02967]
RG540_CH13110: 30S ribosomal protein S3 [K02982]
RG540_CH15260: 30S ribosomal protein S4 [K02986]
RG540_CH13220: 30S ribosomal protein S5 [K02988]
RG540_CH10410: 30S ribosomal protein S6 [K02990]
RG540_CH13010: 30S ribosomal protein S7 [K02992]
RG540_CH13190: 30S ribosomal protein S8 [K02994]
RG540_CH11630: 30S ribosomal protein S9 [K02996]
RG540_CH13040: 30S ribosomal protein S10 [K02946]
RG540_CH13280: 30S ribosomal protein S11 [K02948]
RG540_CH13000: 30S ribosomal protein S12 [K02950]
RG540_CH13270: 30S ribosomal protein S13 [K02952]
RG540_CH13180: 30S ribosomal protein S14 [K02954]
RG540_CH41960: 30S ribosomal protein S15 [K02956]
RG540_CH37440: 30S ribosomal protein S16 [K02959]
RG540_CH13140: 30S ribosomal protein S17 [K02961]
RG540_CH10400: 30S ribosomal protein S18 [K02963]
RG540_CH13090: 30S ribosomal protein S19 [K02965]
RG540_CH45380: 30S ribosomal protein S20 [K02968]
RG540_CH31330: 30S ribosomal protein S21 [K02970]
RG540_CH44220: 30S ribosomal protein S21 [K02970]
RG540_CH12940: 50S ribosomal protein L1 [K02863]
RG540_CH13080: 50S ribosomal protein L2 [K02886]
RG540_CH13050: 50S ribosomal protein L3 [K02906]
RG540_CH13060: 50S ribosomal protein L4 [K02926]
RG540_CH13170: 50S ribosomal protein L5 [K02931]
RG540_CH13200: 50S ribosomal protein L6 [K02933]
RG540_CH12960: 50S ribosomal protein L7/L12 [K02935]
RG540_CH10380: 50S ribosomal protein L9 [K02939]
RG540_CH12950: 50S ribosomal protein L10 [K02864]
RG540_CH12930: 50S ribosomal protein L11 [K02867]
RG540_CH11640: 50S ribosomal protein L13 [K02871]
RG540_CH13150: 50S ribosomal protein L14 [K02874]
RG540_CH13240: 50S ribosomal protein L15 [K02876]
RG540_CH13120: 50S ribosomal protein L16 [K02878]
RG540_CH13300: 50S ribosomal protein L17 [K02879]
RG540_CH13210: 50S ribosomal protein L18 [K02881]
RG540_CH37480: 50S ribosomal protein L19 [K02884]
RG540_CH44350: 50S ribosomal protein L20 [K02887]
RG540_CH39840: 50S ribosomal protein L21 [K02888]
RG540_CH13100: 50S ribosomal protein L22 [K02890]
RG540_CH13070: 50S ribosomal protein L23 [K02892]
RG540_CH13160: 50S ribosomal protein L24 [K02895]
RG540_CH25160: 50S ribosomal protein L25 [K02897]
RG540_CH39850: 50S ribosomal protein L27 [K02899]
RG540_CH36110: 50S ribosomal protein L28 [K02902]
RG540_CH13130: 50S ribosomal protein L29 [K02904]
RG540_CH13230: 50S ribosomal protein L30 [K02907]
RG540_CH30360: 50S ribosomal protein L31 [K02909]
RG540_CH38010: 50S ribosomal protein L32 [K02911]
RG540_CH12360: 50S ribosomal protein L33 [K02913]
RG540_CH44340: 50S ribosomal protein L35 [K02916]
RG540_CH30530: 50S ribosomal protein L36 [K02919]
RG540_CH35760: 16S ribosomal RNA [K01977]
RG540_CH41010: 16S ribosomal RNA [K01977]
RG540_CH39220: 16S ribosomal RNA [K01977]
RG540_CH35730: 23S ribosomal RNA [K01980]
RG540_CH39190: 23S ribosomal RNA [K01980]
RG540_CH41040: 23S ribosomal RNA [K01980]
RG540_CH35720: 5S ribosomal RNA [K01985]
RG540_CH39180: 5S ribosomal RNA [K01985]
RG540_CH41050: 5S ribosomal RNA [K01985]
